One subsystem of 1263048.0 (lanl/friendlyNets), a genome-scale metabolic model of Bacteroides intestinalis CAG:315: 5 reactions and 5 genes.
The model file names no subsystems; reactions are grouped by the subsystem or pathway that their identifiers have in BiGG, VMH, KEGG or MetaCyc, so a group may be only a fragment of its pathway.

1. hydrogen-peroxide:hydrogen-peroxide oxidoreductase, EC 1.11.1.21, 1.11.1.6
   2 H2O + O2 => 2 H2O2  (cytosol)
   Genes: CDD94286.1

2. 4-hydroxy-2-oxoglutarate glyoxylate-lyase (pyruvate-forming), EC 4.1.3.16, 4.1.3.42
   4-Hydroxy-2-oxoglutarate <=> Pyruvate + Glyoxalate  (cytosol)
   Genes: CDD90957.1 and CDD90957.1

3. Glycolate:NADP+ oxidoreductase, EC 1.1.1.26, 1.1.1.79
   Glycolate + NADP <=> Glyoxalate + NADPH + H+  (cytosol)
   Genes: CDD92562.1 or CDD92562.1

4. Glycolate:NAD+ oxidoreductase, EC 1.1.1.26, 1.1.1.29, 1.1.99.14
   NAD + Glycolate <=> NADH + Glyoxalate + H+  (cytosol)
   Genes: CDD92562.1

5. 2-Phosphoglycolate phosphohydrolase, EC 3.1.3.18
   2-Phosphoglycolate + H2O => Phosphate + Glycolate  (cytosol)
   Genes: CDD97682.1 or CDD93846.1

Genes: CDD92562.1, CDD94286.1, CDD90957.1, CDD97682.1, CDD93846.1

Subsystem: Glyoxylate and dicarboxylate metabolism